# Cardiolipin Biosynthesis CL(15:0/a-15:0/i-17:0/i-19:0) (PW306222)

Organism: Mus musculus
Category: Metabolic
Propagated by homology from PW224251

## Summary
Cardiolipin (CL) is an important component of the inner mitochondrial membrane where it constitutes about 20% of the total lipid composition. It is essential for the optimal function of numerous enzymes that are involved in mitochondrial energy metabolism (Wikipedia). Cardiolipin biosynthesis occurs mainly in the mitochondria, but there also exists an alternative synthesis route for CDP-diacylglycerol that takes place in the endoplasmic reticulum. This second route may supplement this pathway. All membrane-localized enzymes are coloured dark green in the image. First, dihydroxyacetone phosphate (or glycerone phosphate) from glycolysis is used by the cytosolic enzyme glycerol-3-phosphate dehydrogenase [NAD(+)] to synthesize sn-glycerol 3-phosphate. Second, the mitochondrial outer membrane enzyme glycerol-3-phosphate acyltransferase esterifies an acyl-group to the sn-1 position of sn-glycerol 3-phosphate to form 1-acyl-sn-glycerol 3-phosphate (lysophosphatidic acid or LPA). Third, the enzyme 1-acyl-sn-glycerol-3-phosphate acyltransferase converts LPA into phosphatidic acid (PA or 1,2-diacyl-sn-glycerol 3-phosphate) by esterifying an acyl-group to the sn-2 position of the glycerol backbone. PA is then transferred to the inner mitochondrial membrane to continue cardiolipin synthesis. Fourth, magnesium-dependent phosphatidate cytidylyltransferase catalyzes the conversion of PA into CDP-diacylglycerol. Fifth, CDP-diacylglycerol--glycerol-3-phosphate 3-phosphatidyltransferase synthesizes phosphatidylglycerophosphate (PGP). Sixth, phosphatidylglycerophosphatase and protein-tyrosine phosphatase dephosphorylates PGP to form phosphatidylglycerol (PG). Last, cardiolipin synthase catalyzes the synthesis of cardiolipin by transferring a phosphatidyl group from a second CDP-diacylglycerol to PG. It requires a divalent metal cation cofactor.

## Reactions among these elements
1. Dihydroxyacetone phosphate + NADH => Glycerol 3-phosphate + NAD; catalyst: Glycerol-3-phosphate dehydrogenase [NAD(+)], cytoplasmic (Gpd1)
2. CDP-DG(15:0/15:0) + Glycerol 3-phosphate => PGP(15:0/15:0) + Cytidine monophosphate; catalyst: CDP-diacylglycerol--glycerol-3-phosphate 3-phosphatidyltransferase, mitochondrial

## Proteins
Glycerol-3-phosphate dehydrogenase [NAD(+)], cytoplasmic (Gpd1, P13707); Glycerol-3-phosphate dehydrogenase [NAD(+)], cytoplasmic (Gpd1, Q5DTS5); 1-Acyl-sn-glycerol-3-phosphate acyltransferase epsilon (Agpat5, Q9D1E8); 1-acyl-sn-glycerol-3-phosphate acyltransferase epsilon (Agpat5, Q8CGN6); Phosphatidate cytidylyltransferase 2 (Cds2, Q99L43); Phosphatidate cytidylyltransferase 2 (Cds2, Q6NSU1); CDP-diacylglycerol--glycerol-3-phosphate 3-phosphatidyltransferase, mitochondrial (Pgs1, Q8BHF7); CDP-diacylglycerol--glycerol-3-phosphate 3-phosphatidyltransferase, mitochondrial (Pgs1, Q8R4R7); Phosphatidylglycerophosphatase and protein-tyrosine phosphatase 1 (Ptpmt1, Q66GT5); Phosphatidylglycerophosphatase and protein-tyrosine phosphatase 1 (Ptpmt1, Q9D622); Glycerol-3-phosphate acyltransferase; Cardiolipin synthase

## Genes in the diagram
Gpam, Crls1

## Metabolites
CDP-DG(15:0/15:0); Coenzyme A; Cytidine monophosphate; Cytidine triphosphate; Dihydroxyacetone phosphate; Glycerol 3-phosphate; Hydrogen Ion; LysoPA(15:0/0:0); NAD; NADH; Oleoyl-CoA; PA(15:0/15:0); PG(16:0/16:0); PGP(15:0/15:0); Phosphate; Pyrophosphate; Tetradecanoyl-CoA ; Water